# Cardiolipin Biosynthesis CL(20:5(5Z,8Z,11Z,14Z,17Z)/20:3(11Z,14Z,17Z)/20:2(11Z,14Z)/18:1(9Z)) (SMP0249059)

Organism: Homo sapiens
Category: Metabolite Pathway / Metabolic

## Description
Cardiolipin (CL) is an important component of the inner mitochondrial membrane where it constitutes about 20% of the total lipid composition. It is essential for the optimal function of numerous enzymes that are involved in mitochondrial energy metabolism (Wikipedia). Cardiolipin biosynthesis occurs mainly in the mitochondria, but there also exists an alternative synthesis route for CDP-diacylglycerol that takes place in the endoplasmic reticulum. This second route may supplement this pathway. All membrane-localized enzymes are coloured dark green in the image. First, dihydroxyacetone phosphate (or glycerone phosphate) from glycolysis is used by the cytosolic enzyme glycerol-3-phosphate dehydrogenase [NAD(+)] to synthesize sn-glycerol 3-phosphate. Second, the mitochondrial outer membrane enzyme glycerol-3-phosphate acyltransferase esterifies an acyl-group to the sn-1 position of sn-glycerol 3-phosphate to form 1-acyl-sn-glycerol 3-phosphate (lysophosphatidic acid or LPA). Third, the enzyme 1-acyl-sn-glycerol-3-phosphate acyltransferase converts LPA into phosphatidic acid (PA or 1,2-diacyl-sn-glycerol 3-phosphate) by esterifying an acyl-group to the sn-2 position of the glycerol backbone. PA is then transferred to the inner mitochondrial membrane to continue cardiolipin synthesis. Fourth, magnesium-dependent phosphatidate cytidylyltransferase catalyzes the conversion of PA into CDP-diacylglycerol. Fifth, CDP-diacylglycerol--glycerol-3-phosphate 3-phosphatidyltransferase synthesizes phosphatidylglycerophosphate (PGP). Sixth, phosphatidylglycerophosphatase and protein-tyrosine phosphatase dephosphorylates PGP to form phosphatidylglycerol (PG). Last, cardiolipin synthase catalyzes the synthesis of cardiolipin by transferring a phosphatidyl group from a second CDP-diacylglycerol to PG. It requires a divalent metal cation cofactor.

## Proteins
Glycerol-3-phosphate dehydrogenase [NAD(+)], cytoplasmic (GPD1, P21695); 1-Acyl-sn-glycerol-3-phosphate acyltransferase epsilon (AGPAT5, Q9NUQ2); Phosphatidate cytidylyltransferase 2 (CDS2, O95674); CDP-diacylglycerol--glycerol-3-phosphate 3-phosphatidyltransferase, mitochondrial (PGS1, Q32NB8); Phosphatidylglycerophosphatase and protein-tyrosine phosphatase 1 (PTPMT1, Q8WUK0); Cardiolipin synthase (CRLS1, Q9UJA2); Glycerol-3-phosphate acyltransferase

## Genes in the diagram
GPAM

## Metabolites
Coenzyme A; Cytidine monophosphate; Cytidine triphosphate; Dihydroxyacetone phosphate; Eicosapentaenoyl-CoA; Eicosatrienoyl-CoA; Glycerol 3-phosphate; Hydrogen Ion; LysoPA(20:5(5Z,8Z,11Z,14Z,17Z)/0:0); NAD; NADH; PG(16:0/16:0); Phosphate; Pyrophosphate; Water

## Reactions among these elements
1. Dihydroxyacetone phosphate + NADH => Glycerol 3-phosphate + NAD; catalyst: Glycerol-3-phosphate dehydrogenase [NAD(+)], cytoplasmic (GPD1)
2. Eicosapentaenoyl-CoA + Glycerol 3-phosphate => Coenzyme A + LysoPA(20:5(5Z,8Z,11Z,14Z,17Z)/0:0); catalyst: Glycerol-3-phosphate acyltransferase (GPAM)

## References
PMID 16678169, PMID 21173190, PMID 22409430, PMID 18238778, PMID 16460752, PMID 24549054, PMID 7772607, PMID 14702039, PMID 17974005